One subsystem of The Consensus Genome-Scale Metabolic Model of Yeast (saranicolesousa/S4WC), a genome-scale metabolic model of Saccharomyces cerevisiae S288C: 4 reactions and 3 genes.

1. 2-methylcitrate synthase, EC 2.3.3.1
   H2O + oxaloacetate + propionyl-CoA -> 2-methylcitrate + CoA + H+  (mitochondrion)
   Genes: CIT3 [YPR001W]
   Evidence: PMID 16332871

2. aconitase, EC 4.2.1.79
   2-methylcitrate <-> (2S,3R)-3-hydroxybutane-1,2,3-tricarboxylic acid  (mitochondrion)
   Genes: PDH1 [YPR002W]
   Evidence: PMID 16332871

3. methylisocitrate lyase, EC 4.1.3.30
   (2S,3R)-3-hydroxybutane-1,2,3-tricarboxylic acid -> pyruvate + succinate  (mitochondrion)
   Genes: ICL2 [YPR006C]
   Evidence: PMID 16332871

4. methylglyoxal synthase
   dihydroxyacetone phosphate -> methylglyoxal + phosphate  (cytoplasm)

Genes: CIT3, PDH1, ICL2

Subsystem: Propanoate metabolism